AGORA 1.03 Pyramidobacter piscolens W5455: Aminosugar metabolism
Organism: Pyramidobacter piscolens W5455
10 reactions and 9 genes.

reaction | equation | compartment | EC | gene rule | PMID
CDPglucose 4,6-hydro-lyase | CDPglucose → CDP-4-dehydro-6-deoxy-D-glucose + H2O | cytosol | - | g.1034.peg.806 | -
Glutamine-Fructose-6-Phosphate Transaminase | D-Fructose 6-phosphate + L-glutamine → D-Glucosamine 6-phosphate + L-glutamate(1-) | cytosol | 2.6.1.16 | 352165.3.peg.1319 | -
UDP-N-Acetylglucosamine Diphosphorylase | N-Acetyl-D-glucosamine 1-phosphate + H+ + UTP → Diphosphate + UDP-N-acetyl-alpha-D-glucosamine(2-) | cytosol | 2.7.7.23 | 352165.3.peg.2449 | -
UDP-N-acetylglucosamine 2-epimerase | UDP-N-acetyl-alpha-D-glucosamine(2-) ⇌ UDP-N-acetyl-D-mannosamine | cytosol | 5.1.3.14 | g.1034.peg.1614 | -
beta-1,4-N-acetylmannosaminyltransferase | UDP-N-acetyl-D-mannosamine + Undecaprenyl diphospho N-acetyl-glucosamine ⇌ N-Acetyl-beta-D-mannosaminyl-1,4-N-acetyl-D- glucosaminyldiphosphoundecaprenol + H+ + UDP | cytosol | - | g.1034.peg.1551 | -
UDP-N-acetyl-D-glucosamine 2-epimerase (Hydrolysis) | H2O + UDP-N-acetyl-alpha-D-glucosamine(2-) ⇌ N-acetyl-D-mannosamine + H+ + UDP | cytosol | 3.2.1.183, 5.1.3.14, 5.1.3.7 | g.1034.peg.1614 | -
UDP-N-Acetylglucosamine 4-Epimerase | UDP-N-acetyl-alpha-D-glucosamine(2-) ⇌ UDP-N-acetyl-D-galactosamine(2-) | cytosol | 5.1.3.2, 5.1.3.7 | g.1034.peg.1380 | -
UDP-N-acetylglucosamine acyltransferase | (R)-3-Hydroxytetradecanoyl-[acyl-carrier protein] + UDP-N-acetyl-alpha-D-glucosamine(2-) ⇌ acyl carrier protein + UDP-3-O-(3-hydroxytetradecanoyl)-N-acetylglucosamine | cytosol | 2.3.1.129 | g.1034.peg.2194 | -
UDP-N-acetylglucosamine 1-carboxyvinyltransferase (EC 2.5.1.7) | Phosphoenolpyruvate + UDP-N-acetyl-alpha-D-glucosamine(2-) ⇌ phosphate + UDP-N-acetyl-3-O-(1-carboxyvinyl)-D-glucosamine | cytosol | 2.5.1.7 | g.1034.peg.983 | -
UDPgalactopyranose mutase | UDP-D-galactose(2-) → UDP-D-galacto-1,4-furanose | cytosol | 5.4.99.9 | g.1034.peg.1305 | -